A KEGG organism pathway
Organism: Sphingobium yanoikuyae (Prokaryotes > Bacteria > Alphaproteobacteria > Sphingobium)
The steps and any description are KEGG's general ones. This genome's genes are matched to them by orthology.

Reaction sequence 1
Step 1: Catechol => cis,cis-Muconate. Catechol + Oxygen <=> cis,cis-Muconate (R00817, EC 1.13.11.1). Catalysed by catechol 1,2-dioxygenase: A6768_16795.
Step 2: cis,cis-Muconate <=> (S)-5-Oxo-2,5-dihydrofuran-2-acetate (R06989, EC 5.5.1.1). Catalysed by muconate cycloisomerase: A6768_16805.
Step 3: (S)-5-Oxo-2,5-dihydrofuran-2-acetate <=> 2-Oxo-2,3-dihydrofuran-5-acetate (R06990, EC 5.3.3.4). Catalysed by muconolactone D-isomerase: catC (A6768_16800).
Step 4: 2-Oxo-2,3-dihydrofuran-5-acetate => 3-Oxoadipate. 2-Oxo-2,3-dihydrofuran-5-acetate + H2O <=> 3-Oxoadipate (R02991, EC 3.1.1.24). Catalysed by 3-oxoadipate enol-lactonase: pcaD (A6768_16760).

Reaction sequence 2
Step 1: Benzoate => (1R,6S)-1,6-Dihydroxycyclohexa-2,4-diene-1-carboxylate. Benzoate + NADH + H+ + Oxygen <=> (1R,6S)-1,6-Dihydroxycyclohexa-2,4-diene-1-carboxylate + NAD+ (R05621, EC 1.14.12.10). Catalysed by benzoate/toluate 1,2-dioxygenase subunit alpha: A6768_16790; benzoate/toluate 1,2-dioxygenase subunit beta: benB (A6768_16785).
Step 2: (1R,6S)-1,6-Dihydroxycyclohexa-2,4-diene-1-carboxylate => Catechol. (1R,6S)-1,6-Dihydroxycyclohexa-2,4-diene-1-carboxylate + NAD+ <=> Catechol + NADH + CO2 + H+ (R00813, EC 1.3.1.25). Catalysed by dihydroxycyclohexadiene carboxylate dehydrogenase: benD (A6768_16780).
Step 3: New starting compound: Toluate => cis-1,2-Dihydroxy-4-methylcyclohexa-3,5-diene-1-carboxylate. Toluate + Oxygen + NADH + H+ <=> cis-1,2-Dihydroxy-4-methylcyclohexa-3,5-diene-1-carboxylate + NAD+ (R05290, EC 1.14.12.-). Catalysed by benzoate/toluate 1,2-dioxygenase subunit alpha: A6768_16790; benzoate/toluate 1,2-dioxygenase subunit beta: benB.
Step 4: cis-1,2-Dihydroxy-4-methylcyclohexa-3,5-diene-1-carboxylate => 4-Methylcatechol. cis-1,2-Dihydroxy-4-methylcyclohexa-3,5-diene-1-carboxylate + NAD+ <=> 4-Methylcatechol + CO2 + NADH + H+ (R05292, EC 1.3.1.67). Catalysed by dihydroxycyclohexadiene carboxylate dehydrogenase: benD.
Step 5: New starting compound: o-Toluate => 1,2-Dihydroxy-6-methylcyclohexa-3,5-dienecarboxylate. o-Toluate + Oxygen + NADH + H+ <=> 1,2-Dihydroxy-6-methylcyclohexa-3,5-dienecarboxylate + NAD+ (R05428, EC 1.14.12.-). Catalysed by benzoate/toluate 1,2-dioxygenase subunit alpha: A6768_16790; benzoate/toluate 1,2-dioxygenase subunit beta: benB.
Step 6: 1,2-Dihydroxy-6-methylcyclohexa-3,5-dienecarboxylate => 2,3-Dihydroxytoluene. 1,2-Dihydroxy-6-methylcyclohexa-3,5-dienecarboxylate + NAD+ <=> 2,3-Dihydroxytoluene + NADH + CO2 + H+ (R05314, EC 1.3.1.68). Catalysed by dihydroxycyclohexadiene carboxylate dehydrogenase: benD.
Step 7: New starting compound: m-Methylbenzoate => 1,6-Dihydroxy-5-methylcyclohexa-2,4-dienecarboxylate. m-Methylbenzoate + NADH + Oxygen + H+ <=> 1,6-Dihydroxy-5-methylcyclohexa-2,4-dienecarboxylate + NAD+ (R05665, EC 1.14.12.-). Catalysed by benzoate/toluate 1,2-dioxygenase subunit alpha: A6768_16790; benzoate/toluate 1,2-dioxygenase subunit beta: benB.
Step 8: 1,6-Dihydroxy-5-methylcyclohexa-2,4-dienecarboxylate => 2,3-Dihydroxytoluene. 1,6-Dihydroxy-5-methylcyclohexa-2,4-dienecarboxylate + NAD+ <=> 2,3-Dihydroxytoluene + CO2 + NADH + H+ (R05309, EC 1.3.1.-). Catalysed by dihydroxycyclohexadiene carboxylate dehydrogenase: benD.

Further reactions
  2-Hydroxymuconate <=> gamma-Oxalocrotonate (R03966, EC 5.3.2.6). Catalysed by 4-oxalocrotonate tautomerase: A6768_02900.
  2-Hydroxy-2,4-pentadienoate => 4-Hydroxy-2-oxopentanoate. 2-Hydroxy-2,4-pentadienoate + H2O <=> 4-Hydroxy-2-oxopentanoate (R02601, EC 4.2.1.80). Catalysed by 2-keto-4-pentenoate hydratase: A6768_14055.
  2-Hydroxy-5-methyl-cis,cis-muconate <=> 2-Oxo-5-methyl-cis-muconate (R05389, EC 5.3.2.6). Catalysed by 4-oxalocrotonate tautomerase: A6768_02900.
  trans-Cinnamate => cis-3-(3-Carboxyethenyl)-3,5-cyclohexadiene-1,2-diol. trans-Cinnamate + Oxygen + NADH + H+ <=> cis-3-(3-Carboxyethenyl)-3,5-cyclohexadiene-1,2-diol + NAD+ (R06783, EC 1.14.12.19). Catalysed by 3-phenylpropionate/trans-cinnamate dioxygenase ferredoxin reductase component: A6768_04750, A6768_12025, A6768_16750; 3-phenylpropionate/trans-cinnamate dioxygenase ferredoxin component: A6768_22170, A6768_25430.
  trans-3-Hydroxycinnamate => trans-2,3-Dihydroxycinnamate. trans-3-Hydroxycinnamate + Oxygen + NADH + H+ <=> trans-2,3-Dihydroxycinnamate + H2O + NAD+ (R06787, EC 1.14.13.127). Catalysed by 3-(3-hydroxy-phenyl)propionate hydroxylase: A6768_17410.
  4-Methylbenzyl alcohol => p-Tolualdehyde. 4-Methylbenzyl alcohol + NAD+ <=> p-Tolualdehyde + NADH + H+ (R05282, EC 1.1.1.90). Catalysed by aryl-alcohol dehydrogenase: A6768_11850.
  2-Methylbenzyl alcohol => 2-Methylbenzaldehyde. 2-Methylbenzyl alcohol + NAD+ <=> 2-Methylbenzaldehyde + NADH + H+ (R05348, EC 1.1.1.90). Catalysed by aryl-alcohol dehydrogenase: A6768_11850.
  3-Methylbenzyl alcohol => 3-Methylbenzaldehyde. 3-Methylbenzyl alcohol + NAD+ <=> 3-Methylbenzaldehyde + NADH + H+ (R05347, EC 1.1.1.90). Catalysed by aryl-alcohol dehydrogenase: A6768_11850.
  2-Hydroxy-5-carboxymethylmuconate semialdehyde => 5-Carboxymethyl-2-hydroxymuconate. 2-Hydroxy-5-carboxymethylmuconate semialdehyde + NAD+ + H2O <=> 5-Carboxymethyl-2-hydroxymuconate + NADH + H+ (R04418, EC 1.1.1.312). Catalysed by 2-hydroxy-4-carboxymuconate semialdehyde hemiacetal dehydrogenase: A6768_17470.
  Benzyl alcohol => Benzaldehyde. Benzyl alcohol + NAD+ <=> Benzaldehyde + NADH + H+ (R01763, EC 1.1.1.90). Catalysed by aryl-alcohol dehydrogenase: A6768_11850.
  2-Hydroxycyclohexane-1-carbonyl-CoA => 2-Oxocyclohexane-1-carbonyl-CoA. 2-Hydroxycyclohexane-1-carbonyl-CoA + NAD+ <=> 2-Oxocyclohexane-1-carbonyl-CoA + NADH + H+ (R05582, EC 1.1.1.-). Catalysed by 2-hydroxycyclohexanecarboxyl-CoA dehydrogenase: A6768_20395, A6768_20525.
  4-Methylcatechol => 3-Methyl-cis,cis-hexadienedioate. 4-Methylcatechol + Oxygen <=> 3-Methyl-cis,cis-hexadienedioate (R05299, EC 1.13.11.1). Catalysed by catechol 1,2-dioxygenase: A6768_16795.
  3-Methyl-cis,cis-hexadienedioate <=> 3-Methylmuconolactone (R09229, EC 5.5.1.1). Catalysed by muconate cycloisomerase: A6768_16805.
  Toluate => cis-1,2-Dihydroxy-4-methylcyclohexa-3,5-diene-1-carboxylate. Toluate + Oxygen + NADPH + H+ <=> cis-1,2-Dihydroxy-4-methylcyclohexa-3,5-diene-1-carboxylate + NADP+ (R05291, EC 1.14.12.-). Catalysed by benzoate/toluate 1,2-dioxygenase subunit alpha: A6768_16790; benzoate/toluate 1,2-dioxygenase subunit beta: benB.
  cis-1,2-Dihydroxy-4-methylcyclohexa-3,5-diene-1-carboxylate => 4-Methylcatechol. cis-1,2-Dihydroxy-4-methylcyclohexa-3,5-diene-1-carboxylate + NADP+ <=> 4-Methylcatechol + CO2 + NADPH + H+ (R05293, EC 1.3.1.67). Catalysed by dihydroxycyclohexadiene carboxylate dehydrogenase: benD.
  2-Carboxy-2,5-dihydro-5-oxofuran-2-acetate => 2-Oxo-2,3-dihydrofuran-5-acetate. 2-Carboxy-2,5-dihydro-5-oxofuran-2-acetate <=> 2-Oxo-2,3-dihydrofuran-5-acetate + CO2 (R03470, EC 4.1.1.44). Catalysed by 4-carboxymuconolactone decarboxylase: A6768_04785, A6768_12300, A6768_21135, A6768_22345.
  4-Hydroxybenzoate => 3,4-Dihydroxybenzoate. 4-Hydroxybenzoate + Oxygen + NADPH + H+ <=> 3,4-Dihydroxybenzoate + NADP+ + H2O (R01298, EC 1.14.13.2). Catalysed by p-hydroxybenzoate 3-monooxygenase: pobA (A6768_02815), A6768_12975.
  Benzoate => (1R,6S)-1,6-Dihydroxycyclohexa-2,4-diene-1-carboxylate. Benzoate + NADPH + H+ + Oxygen <=> (1R,6S)-1,6-Dihydroxycyclohexa-2,4-diene-1-carboxylate + NADP+ (R05622, EC 1.14.12.10). Catalysed by benzoate/toluate 1,2-dioxygenase subunit alpha: A6768_16790; benzoate/toluate 1,2-dioxygenase subunit beta: benB.
  2-Hydroxy-5-carboxymethylmuconate semialdehyde => 5-Carboxymethyl-2-hydroxymuconate. 2-Hydroxy-5-carboxymethylmuconate semialdehyde + NADP+ + H2O <=> 5-Carboxymethyl-2-hydroxymuconate + NADPH + H+ (R04419, EC 1.1.1.312). Catalysed by 2-hydroxy-4-carboxymuconate semialdehyde hemiacetal dehydrogenase: A6768_17470.
  Cyclohexanone => epsilon-Caprolactone. Cyclohexanone + Oxygen + NADPH + H+ <=> epsilon-Caprolactone + NADP+ + H2O (R02231, EC 1.14.13.22). Catalysed by cyclohexanone monooxygenase: A6768_20635.
  epsilon-Caprolactone => 6-Hydroxyhexanoic acid. epsilon-Caprolactone + H2O <=> 6-Hydroxyhexanoic acid (R03751, EC 3.1.1.17). Catalysed by gluconolactonase: A6768_02015, A6768_05785.
  3-(3-Hydroxyphenyl)propanoic acid => 3-(2,3-Dihydroxyphenyl)propanoate. 3-(3-Hydroxyphenyl)propanoic acid + Oxygen + NADH + H+ <=> 3-(2,3-Dihydroxyphenyl)propanoate + H2O + NAD+ (R06786, EC 1.14.13.127). Catalysed by 3-(3-hydroxy-phenyl)propionate hydroxylase: A6768_17410.
  Phenylpropanoate => cis-3-(Carboxy-ethyl)-3,5-cyclo-hexadiene-1,2-diol. Phenylpropanoate + Oxygen + NADH + H+ <=> cis-3-(Carboxy-ethyl)-3,5-cyclo-hexadiene-1,2-diol + NAD+ (R06782, EC 1.14.12.19). Catalysed by 3-phenylpropionate/trans-cinnamate dioxygenase ferredoxin reductase component: A6768_04750, A6768_12025, A6768_16750; 3-phenylpropionate/trans-cinnamate dioxygenase ferredoxin component: A6768_22170, A6768_25430.
  1-Hydroxymethylnaphthalene => 1-Naphthaldehyde. 1-Hydroxymethylnaphthalene + NAD+ <=> 1-Naphthaldehyde + NADH + H+ (R06917, EC 1.1.1.1). Catalysed by S-(hydroxymethyl)glutathione dehydrogenase / alcohol dehydrogenase: A6768_05580, A6768_08290; alcohol dehydrogenase, propanol-preferring: A6768_17370.
  (2-Naphthyl)methanol => 2-Naphthaldehyde. (2-Naphthyl)methanol + NAD+ <=> 2-Naphthaldehyde + NADH + H+ (R06927, EC 1.1.1.1). Catalysed by S-(hydroxymethyl)glutathione dehydrogenase / alcohol dehydrogenase: A6768_05580, A6768_08290; alcohol dehydrogenase, propanol-preferring: A6768_17370.
  2-Fluorobenzoate => 6-Fluorocyclohexadiene-cis,cis-1,2-diol-1-carboxylate. 2-Fluorobenzoate + NADH + H+ + Oxygen <=> 6-Fluorocyclohexadiene-cis,cis-1,2-diol-1-carboxylate + NAD+ (R08101, EC 1.14.12.10). Catalysed by benzoate/toluate 1,2-dioxygenase subunit alpha: A6768_16790; benzoate/toluate 1,2-dioxygenase subunit beta: benB.
  3-Fluorobenzoate => 5-Fluorocyclohexadiene-cis,cis-1,2-diol-1-carboxylate. 3-Fluorobenzoate + NADH + H+ + Oxygen <=> 5-Fluorocyclohexadiene-cis,cis-1,2-diol-1-carboxylate + NAD+ (R08109, EC 1.14.12.10). Catalysed by benzoate/toluate 1,2-dioxygenase subunit alpha: A6768_16790; benzoate/toluate 1,2-dioxygenase subunit beta: benB.
  5-Fluorocyclohexadiene-cis,cis-1,2-diol-1-carboxylate => 4-Fluorocatechol. 5-Fluorocyclohexadiene-cis,cis-1,2-diol-1-carboxylate + NAD+ <=> 4-Fluorocatechol + NADH + CO2 + H+ (R08112, EC 1.3.1.25). Catalysed by dihydroxycyclohexadiene carboxylate dehydrogenase: benD.
  4-Fluorobenzoate => 4-Fluorocyclohexadiene-cis,cis-1,2-diol-1-carboxylate. 4-Fluorobenzoate + NADH + H+ + Oxygen <=> 4-Fluorocyclohexadiene-cis,cis-1,2-diol-1-carboxylate + NAD+ (R08110, EC 1.14.12.10). Catalysed by benzoate/toluate 1,2-dioxygenase subunit alpha: A6768_16790; benzoate/toluate 1,2-dioxygenase subunit beta: benB.
  4-Fluorocyclohexadiene-cis,cis-1,2-diol-1-carboxylate => 4-Fluorocatechol. 4-Fluorocyclohexadiene-cis,cis-1,2-diol-1-carboxylate + NAD+ <=> 4-Fluorocatechol + NADH + CO2 + H+ (R08113, EC 1.3.1.25). Catalysed by dihydroxycyclohexadiene carboxylate dehydrogenase: benD.

This pathway is Degradation of aromatic compounds - Sphingobium yanoikuyae.
KEGG pathway sya01220
Class: Pathway map

Microorganisms are known to be capable of degrading diverse chemical substances including man-made chemicals in the environment that are mostly aromatic compounds. This diagram illustrates combination patterns of reaction modules for biodegradation of aromatic compounds, consisting of three main types of ring dihydroxylation modules, followed by meta- or ortho-cleavage modules, together with an optional preprocessing module for converting methyl group to carboxyl group on the aromatic ring.

Modules complete in this genome
  Catechol ortho-cleavage, catechol => 3-oxoadipate (M00568)
